Starch and sucrose metabolism in Streptomyces gilvigriseus MUSC 26
Subsystem of EMBL GEMs Streptomyces gilvigriseus MUSC 26, a genome-scale metabolic model of Streptomyces gilvigriseus MUSC 26. It holds 5 reactions and 4 genes.
The model file names no subsystems; reactions are grouped by the subsystem or pathway that their identifiers have in BiGG, VMH, KEGG or MetaCyc, so a group may be only a fragment of its pathway.

reaction | equation | compartment | EC | gene rule | PMID
BGLA: Beta-glucosidase | H2O + Cellobiose => 2 D-Glucose | cytosol | 3.2.1.74 | WP_071658498.1 | -
FFSD1r: Beta-fructofuranosidase | H2O + Alpha,alpha'-Trehalose 6-phosphate => D-Fructose + D-Glucose 6-phosphate | cytosol | - | WP_071658702.1 | -
MAL6PG: Maltose 6  phosphate glucosidase | H2O + Maltose 6'-phosphate => D-Glucose 6-phosphate + D-Glucose | cytosol | 3.2.1.122 | WP_071658702.1 | -
MALT: Alpha glucosidase | H2O + Maltose => 2 D-Glucose | cytosol | 3.2.1.20 | WP_079169937.1 | -
MPL: Maltose phosphorylase | Maltose + Phosphate => D-Glucose + Beta D Glucose 1 phosphate | cytosol | 2.4.1.8 | WP_071657486.1 | -

Genes: WP_071658498.1, WP_071658702.1, WP_079169937.1, WP_071657486.1